Glycolysis / Gluconeogenesis in Micromonas commoda
Subsystem of Micromonas_commoda_SEED_model (dengxiao01/model_contorl), a genome-scale metabolic model of Micromonas commoda. It holds 45 reactions and 33 genes.
The model file names no subsystems; reactions are grouped by the subsystem or pathway that their identifiers have in BiGG, VMH, KEGG or MetaCyc, so a group may be only a fragment of its pathway.

1. pyruvate thiamin diphosphate acetaldehydetransferase decarboxylating d0 (rxn00011_d0), EC 1.2.4.1, 2.2.1.6, 4.1.1.1
   Pyruvate + TPP + H+ => CO2 + 2-Hydroxyethyl-ThPP  (stroma_0)
   Genes: 89160 or 86033

2. pyruvate thiamin diphosphate acetaldehydetransferase decarboxylating m0 (rxn00011_m0), EC 1.2.4.1, 2.2.1.6, 4.1.1.1
   Pyruvate + TPP + H+ => CO2 + 2-Hydroxyethyl-ThPP  (mitochondria_0)
   Genes: 89160 or 86033

3. ATP pyruvate 2 O phosphotransferase d0 (rxn00148_d0), EC 2.7.1.40
   ATP + Pyruvate <=> ADP + Phosphoenolpyruvate + H+  (stroma_0)
   Genes: 100158 or 112645 or 104841 or 82586 or 93072 or 56945

4. 2 phospho D glycerate hydro lyase phosphoenolpyruvate forming d0 (rxn00459_d0), EC 4.2.1.11
   2-Phospho-D-glycerate <=> H2O + Phosphoenolpyruvate  (stroma_0)
   Genes: 107587

5. ATP oxaloacetate carboxy lyase transphosphorylatingphosphoenolpyruvate forming (rxn00247_c0), EC 4.1.1.49
   ATP + Oxaloacetate => ADP + CO2 + Phosphoenolpyruvate  (cytosol_0)
   Genes: unknown gene

6. ATP pyruvate 2 O phosphotransferase (rxn00148_c0), EC 2.7.1.40
   ATP + Pyruvate <=> ADP + Phosphoenolpyruvate + H+  (cytosol_0)
   Genes: 100158 or 112645 or 104841 or 82586 or 93072 or 56945

7. 2 phospho D glycerate hydro lyase phosphoenolpyruvate forming (rxn00459_c0), EC 4.2.1.11
   2-Phospho-D-glycerate <=> H2O + Phosphoenolpyruvate  (cytosol_0)
   Genes: 107587

8. ATP oxaloacetate carboxy lyase transphosphorylatingphosphoenolpyruvate forming n0 (rxn00247_n0), EC 4.1.1.49
   ATP + Oxaloacetate => ADP + CO2 + Phosphoenolpyruvate  (nucleus_0)
   Genes: unknown gene

9. 2 phospho D glycerate hydro lyase phosphoenolpyruvate forming n0 (rxn00459_n0), EC 4.2.1.11
   2-Phospho-D-glycerate <=> H2O + Phosphoenolpyruvate  (nucleus_0)
   Genes: 107587

10. (S)-Lactate:NAD+ oxidoreductase (rxn00499_c0), EC 1.1.1.27
   NAD + L-Lactate <=> NADH + Pyruvate + H+  (cytosol_0)
   Genes: unknown gene

11. Acetaldehyde:NAD+ oxidoreductase (rxn00506_d0), EC 1.2.1.3, 1.2.1.5
   H2O + NAD + Acetaldehyde => NADH + Acetate + 2 H+  (stroma_0)
   Genes: 113300 or 67700

12. Acetate:CoA ligase (AMP-forming) (rxn00175_d0), EC 6.2.1.1
   ATP + CoA + Acetate => PPi + AMP + Acetyl-CoA + H+  (stroma_0)
   Genes: 104547

13. Acetaldehyde:NAD+ oxidoreductase (rxn00506_m0), EC 1.2.1.3, 1.2.1.5
   H2O + NAD + Acetaldehyde => NADH + Acetate + 2 H+  (mitochondria_0)
   Genes: 113300 or 67700

14. Ethanol:NAD+ oxidoreductase (rxn00543_c0), EC 1.1.1.1, 1.1.1.71
   NAD + Ethanol <=> NADH + H+ + Acetaldehyde  (cytosol_0)
   Genes: 69704

15. Acetaldehyde:NAD+ oxidoreductase (rxn00506_c0), EC 1.2.1.3, 1.2.1.5
   H2O + NAD + Acetaldehyde => NADH + Acetate + 2 H+  (cytosol_0)
   Genes: 113300 or 67700

16. D glyceraldehyde 3 phosphate aldose ketose isomerase m0 (rxn00747_m0), EC 5.3.1.1
   Glyceraldehyde3-phosphate <=> Glycerone-phosphate  (mitochondria_0)
   Genes: 64258 or 86041

17. D-Glyceraldehyde-3-phosphate:NAD+ oxidoreductase(phosphorylating) (rxn00781_m0), EC 1.2.1.12, 1.2.1.59
   NAD + Phosphate + Glyceraldehyde3-phosphate <=> NADH + H+ + 1,3-Bisphospho-D-glycerate  (mitochondria_0)
   Genes: 104954 or 104695 or 97419 or 104876

18. D-Glyceraldehyde-3-phosphate:NAD+ oxidoreductase(phosphorylating) (rxn00781_n0), EC 1.2.1.12, 1.2.1.59
   NAD + Phosphate + Glyceraldehyde3-phosphate <=> NADH + H+ + 1,3-Bisphospho-D-glycerate  (nucleus_0)
   Genes: 104954 or 104695 or 97419 or 104876

19. 2-Phospho-D-glycerate 2,3-phosphomutase (rxn01106_c0), EC 5.4.2.1, 5.4.2.11, 5.4.2.12
   2-Phospho-D-glycerate <=> 3-Phosphoglycerate  (cytosol_0)
   Genes: 96333 or 96333

20. ATP:3-phospho-D-glycerate 1-phosphotransferase (rxn01100_c0), EC 2.7.2.3
   ATP + 3-Phosphoglycerate <=> ADP + 1,3-Bisphospho-D-glycerate  (cytosol_0)
   Genes: 104767

21. D-Glyceraldehyde-3-phosphate:NAD+ oxidoreductase(phosphorylating) (rxn00781_c0), EC 1.2.1.12, 1.2.1.59
   NAD + Phosphate + Glyceraldehyde3-phosphate <=> NADH + H+ + 1,3-Bisphospho-D-glycerate  (cytosol_0)
   Genes: 104954 or 104695 or 97419 or 104876

22. 2-Phospho-D-glycerate 2,3-phosphomutase (rxn01106_d0), EC 5.4.2.1, 5.4.2.11, 5.4.2.12
   2-Phospho-D-glycerate <=> 3-Phosphoglycerate  (stroma_0)
   Genes: unknown gene

23. ATP:3-phospho-D-glycerate 1-phosphotransferase (rxn01100_d0), EC 2.7.2.3
   ATP + 3-Phosphoglycerate <=> ADP + 1,3-Bisphospho-D-glycerate  (stroma_0)
   Genes: 104767

24. D-Glyceraldehyde-3-phosphate:NAD+ oxidoreductase(phosphorylating) (rxn00781_d0), EC 1.2.1.12, 1.2.1.59
   NAD + Phosphate + Glyceraldehyde3-phosphate <=> NADH + H+ + 1,3-Bisphospho-D-glycerate  (stroma_0)
   Genes: 104954 or 104695 or 97419 or 104876

25. D-Glyceraldehyde-3-phosphate:NADP+ oxidoreductase(phosphorylating) (rxn00782_d0), EC 1.2.1.13, 1.2.1.59
   NADP + Phosphate + Glyceraldehyde3-phosphate <=> NADPH + H+ + 1,3-Bisphospho-D-glycerate  (stroma_0)
   Genes: 104695 or 104876

26. ATP beta D glucose 6 phosphotransferase m0 (rxn01169_m0), EC 2.7.1.1, 2.7.1.2
   ATP + beta-D-Glucose => ADP + H+ + beta-D-Glucose 6-phosphate  (mitochondria_0)
   Genes: unknown gene

27. beta-D-Glucose 6-phosphate ketol-isomerase (rxn02380_d0), EC 5.3.1.9
   beta-D-Glucose 6-phosphate <=> D-fructose-6-phosphate  (stroma_0)
   Genes: 104983

28. ATP:alpha-D-glucose 6-phosphotransferase (rxn15249_m0), EC 2.7.1.1, 2.7.1.2
   ATP + ALPHA-D-GLUCOSE => ADP + H+ + 6-O-phosphonato-alpha-D-glucopyranose  (mitochondria_0)
   Genes: unknown gene

29. phosphoglucose mutase (rxn20583_c0), EC 5.4.2.2
   Glucose-1-phosphate <=> 6-O-phosphonato-alpha-D-glucopyranose  (cytosol_0)
   Genes: 112722

30. alpha-D-Glucose 6-phosphate phosphohydrolase (rxn15250_c0), EC 3.1.3.9
   H2O + 6-O-phosphonato-alpha-D-glucopyranose <=> Phosphate + ALPHA-D-GLUCOSE  (cytosol_0)
   Genes: 97921 or 103469

31. alpha D Glucose 6 phosphate ketol isomerase (rxn15364_c0), EC 5.3.1.9
   6-O-phosphonato-alpha-D-glucopyranose <=> 6-O-phosphonato-beta-D-fructofuranose  (cytosol_0)
   Genes: 104983

32. ATP D fructose 6 phosphate 1 phosphotransferase (rxn15493_c0), EC 2.7.1.11
   ATP + 6-O-phosphonato-beta-D-fructofuranose => ADP + H+ + 1,6-di-O-phosphonato-beta-D-fructofuranose  (cytosol_0)
   Genes: 63659 or 97915

33. beta D fructose 1 6 bisphosphate D glyceraldehyde 3 phosphate lyase glycerone phosphate forming (rxn15116_c0), EC 4.1.2.13
   1,6-di-O-phosphonato-beta-D-fructofuranose <=> Glycerone-phosphate + Glyceraldehyde3-phosphate  (cytosol_0)
   Genes: 104729 or 104949

34. D glyceraldehyde 3 phosphate aldose ketose isomerase (rxn00747_c0), EC 5.3.1.1
   Glyceraldehyde3-phosphate <=> Glycerone-phosphate  (cytosol_0)
   Genes: 64258 or 86041

35. D-glyceraldehyde 3-phosphate:NADP+ oxidoreductase (rxn00779_c0), EC 1.2.1.9
   H2O + NADP + Glyceraldehyde3-phosphate => NADPH + 2 H+ + 3-Phosphoglycerate  (cytosol_0)
   Genes: 96517

36. beta D Fructose 1 6 bisphosphate 1 phosphohydrolase (rxn15494_c0), EC 3.1.3.11
   H2O + 1,6-di-O-phosphonato-beta-D-fructofuranose <=> Phosphate + 6-O-phosphonato-beta-D-fructofuranose  (cytosol_0)
   Genes: 96739 or 103879 or 87980

37. glucose-6-phosphate isomerase, putative (rxn31240_c0), EC 5.1.3.15
   6-O-phosphonato-alpha-D-glucopyranose <=> beta-D-Glucose 6-phosphate  (cytosol_0)
   Genes: unknown gene

38. beta-D-Glucose 6-phosphate ketol-isomerase (rxn02380_c0), EC 5.3.1.9
   beta-D-Glucose 6-phosphate <=> D-fructose-6-phosphate  (cytosol_0)
   Genes: 104983

39. phosphoglucose mutase d0 (rxn20583_d0), EC 5.4.2.2
   Glucose-1-phosphate <=> 6-O-phosphonato-alpha-D-glucopyranose  (stroma_0)
   Genes: 112722

40. alpha-D-Glucose 6-phosphate phosphohydrolase (rxn15250_d0), EC 3.1.3.9
   H2O + 6-O-phosphonato-alpha-D-glucopyranose <=> Phosphate + ALPHA-D-GLUCOSE  (stroma_0)
   Genes: 97921 or 103469

41. alpha D Glucose 6 phosphate ketol isomerase d0 (rxn15364_d0), EC 5.3.1.9
   6-O-phosphonato-alpha-D-glucopyranose <=> 6-O-phosphonato-beta-D-fructofuranose  (stroma_0)
   Genes: 104983

42. ATP D fructose 6 phosphate 1 phosphotransferase d0 (rxn15493_d0), EC 2.7.1.11
   ATP + 6-O-phosphonato-beta-D-fructofuranose => ADP + H+ + 1,6-di-O-phosphonato-beta-D-fructofuranose  (stroma_0)
   Genes: 63659 or 97915

43. beta D fructose 1 6 bisphosphate D glyceraldehyde 3 phosphate lyase glycerone phosphate forming d0 (rxn15116_d0), EC 4.1.2.13
   1,6-di-O-phosphonato-beta-D-fructofuranose <=> Glycerone-phosphate + Glyceraldehyde3-phosphate  (stroma_0)
   Genes: 104729 or 104949

44. D glyceraldehyde 3 phosphate aldose ketose isomerase d0 (rxn00747_d0), EC 5.3.1.1
   Glyceraldehyde3-phosphate <=> Glycerone-phosphate  (stroma_0)
   Genes: 64258 or 86041

45. beta D Fructose 1 6 bisphosphate 1 phosphohydrolase d0 (rxn15494_d0), EC 3.1.3.11
   H2O + 1,6-di-O-phosphonato-beta-D-fructofuranose <=> Phosphate + 6-O-phosphonato-beta-D-fructofuranose  (stroma_0)
   Genes: 96739 or 103879 or 87980

Genes: 89160, 86033, 100158, 112645, 104841, 82586, 93072, 56945, 104547, 107587, 113300, 67700, 69704, 64258, 86041, 96517, 104954, 104695, 97419, 104876, 104767, 96333, 104983, 104729, 104949, 97921, 103469, 63659, 97915, 96739, 103879, 87980, 112722